# Cardiolipin Biosynthesis CL(16:0/16:0/22:5(4Z,7Z,10Z,13Z,16Z)/16:1(9Z)) (SMP0027025, PW027902)

Organism: Homo sapiens
Category: Metabolite Pathway / Metabolic

## Steps
1. NADH + Dihydroxyacetone phosphate + Hydrogen Ion => NAD + Glycerol 3-phosphate; catalysed by Glycerol-3-phosphate dehydrogenase [NAD(+)], cytoplasmic (GPD1)
2. Palmityl-CoA + Glycerol 3-phosphate => Coenzyme A + LPA(16:0/0:0); catalysed by Glycerol-3-phosphate acyltransferase 1, mitochondrial (GPAM)
3. Palmityl-CoA + LPA(16:0/0:0) => Coenzyme A + PA(16:0/16:0); catalysed by 1-acyl-sn-glycerol-3-phosphate acyltransferase epsilon (AGPAT5)
4. Cytidine triphosphate + PA(16:0/16:0) => Pyrophosphate + CDP-DG(16:0/16:0); catalysed by Phosphatidate cytidylyltransferase 2 (CDS2); EC 2.7.7.41
5. Glycerol 3-phosphate + CDP-DG(16:0/16:0) => Cytidine monophosphate + PGP(16:0/16:0); catalysed by CDP-diacylglycerol--glycerol-3-phosphate 3-phosphatidyltransferase, mitochondrial (PGS1); EC 2.7.8.5
6. Water + PGP(16:0/16:0) => PG(16:0/16:0) + Phosphate; catalysed by Phosphatidylglycerophosphatase and protein-tyrosine phosphatase 1 (PTPMT1)
7. CDP-DG(22:5(4Z,7Z,10Z,13Z,16Z)/16:1(9Z)) + PG(16:0/16:0) => Cytidine monophosphate + CL(16:0/16:0/22:5(4Z,7Z,10Z,13Z,16Z)/16:1(9Z)); catalysed by Cardiolipin synthase (CRLS1)

## Linked pathways
Glycolysis via Dihydroxyacetone phosphate

## Proteins
Phosphatidate cytidylyltransferase 2 (CDS2, O95674); Cardiolipin synthase (CRLS1, Q9UJA2); CDP-diacylglycerol--glycerol-3-phosphate 3-phosphatidyltransferase, mitochondrial (PGS1, Q32NB8); Glycerol-3-phosphate acyltransferase 1, mitochondrial (GPAM, Q9HCL2); Glycerol-3-phosphate dehydrogenase [NAD(+)], cytoplasmic (GPD1, P21695); Phosphatidylglycerophosphatase and protein-tyrosine phosphatase 1 (PTPMT1, Q8WUK0); 1-acyl-sn-glycerol-3-phosphate acyltransferase epsilon (AGPAT5, Q9NUQ2)

## Metabolites
CDP-DG(16:0/16:0); CDP-DG(22:5(4Z,7Z,10Z,13Z,16Z)/16:1(9Z)); CL(16:0/16:0/22:5(4Z,7Z,10Z,13Z,16Z)/16:1(9Z)); Coenzyme A; Cytidine monophosphate; Cytidine triphosphate; Dihydroxyacetone phosphate; Glycerol 3-phosphate; Hydrogen Ion; LPA(16:0/0:0); NAD; NADH; PA(16:0/16:0); PG(16:0/16:0); PGP(16:0/16:0); Palmityl-CoA; Phosphate; Pyrophosphate; Water

## Summary
Cardiolipin (CL) is an important component of the inner mitochondrial membrane where it constitutes about 20% of the total lipid composition. It is essential for the optimal function of numerous enzymes that are involved in mitochondrial energy metabolism. (Wikipedia) Cardiolipin biosynthesis occurs mainly in the mitochondria, but there also exists an alternative synthesis route for CDP-diacylglycerol that takes place in the endoplasmic reticulum. This second route may supplement this pathway. All membrane-localized enzymes are coloured dark green in the image. First, dihydroxyacetone phosphate (or glycerone phosphate) from glycolysis is used by the cytosolic enzyme glycerol-3-phosphate dehydrogenase [NAD(+)] to synthesize sn-glycerol 3-phosphate. Second, the mitochondrial outer membrane enzyme glycerol-3-phosphate acyltransferase esterifies an acyl-group to the sn-1 position of sn-glycerol 3-phosphate to form 1-acyl-sn-glycerol 3-phosphate (lysophosphatidic acid or LPA). Third, the enzyme 1-acyl-sn-glycerol-3-phosphate acyltransferase converts LPA into phosphatidic acid (PA or 1,2-diacyl-sn-glycerol 3-phosphate) by esterifying an acyl-group to the sn-2 position of the glycerol backbone. PA is then transferred to the inner mitochondrial membrane to continue cardiolipin synthesis. Fourth, magnesium-dependent phosphatidate cytidylyltransferase catalyzes the conversion of PA into CDP-diacylglycerol. Fifth, CDP-diacylglycerol--glycerol-3-phosphate 3-phosphatidyltransferase synthesizes phosphatidylglycerophosphate (PGP). Sixth, phosphatidylglycerophosphatase and protein-tyrosine phosphatase dephosphorylates PGP to form phosphatidylglycerol (PG). Last, cardiolipin synthase catalyzes the synthesis of cardiolipin by transferring a phosphatidyl group from a second CDP-diacylglycerol to PG. It requires a divalent metal cation cofactor.

## References
PMID 16678169, PMID 21173190, PMID 22409430, PMID 18238778, PMID 16460752, PMID 24549054, PMID 7772607, PMID 14702039, PMID 17974005